Pathway: Microbial metabolism in diverse environments - Mesorhizobium jarvisii (part 1 of 3)
KEGG pathway mjr01120
Organism: Mesorhizobium jarvisii (Prokaryotes > Bacteria > Alphaproteobacteria > Mesorhizobium)
Derived from the reference map by orthology, which does not show that the pathway is active here.
Class: Pathway map

Pentose phosphate pathway (Pentose phosphate cycle) (module M00004, complete in this genome)
Step 1: beta-D-Glucose 6-phosphate <=> D-Glucono-1,5-lactone 6-phosphate. beta-D-Glucose 6-phosphate + NADP+ <=> D-Glucono-1,5-lactone 6-phosphate + NADPH + H+ (R02736, EC 1.1.1.363, 1.1.1.49). Catalysed by glucose-6-phosphate 1-dehydrogenase: zwf (EB229_05560), zwf (EB229_12985). Alternatively: beta-D-Glucose 6-phosphate + NAD+ <=> D-Glucono-1,5-lactone 6-phosphate + NADH + H+ (R10907, EC 1.1.1.363). Catalysed by glucose-6-phosphate 1-dehydrogenase: zwf.
Step 2: D-Glucono-1,5-lactone 6-phosphate <=> 6-Phospho-D-gluconate. D-Glucono-1,5-lactone 6-phosphate + H2O <=> 6-Phospho-D-gluconate (R02035, EC 3.1.1.31). Catalysed by 6-phosphogluconolactonase: pgl (EB229_12980).
Step 3: 6-Phospho-D-gluconate <=> D-Ribulose 5-phosphate. 6-Phospho-D-gluconate + NADP+ <=> D-Ribulose 5-phosphate + CO2 + NADPH + H+ (R01528, EC 1.1.1.44). Catalysed by 6-phosphogluconate dehydrogenase: gnd (EB229_05565), gndA (EB229_08935). Alternatively: 6-Phospho-D-gluconate + NAD+ <=> D-Ribulose 5-phosphate + CO2 + NADH + H+ (R10221, EC 1.1.1.343). Catalysed by 6-phosphogluconate dehydrogenase: gnd, gndA.
Step 4: D-Ribulose 5-phosphate <=> D-Xylulose 5-phosphate (R01529, EC 5.1.3.1). Catalysed by ribulose-phosphate 3-epimerase: EB229_03575, EB229_30035.
Step 5: From the product of step 3: D-Ribulose 5-phosphate <=> D-Ribose 5-phosphate. D-Ribose 5-phosphate <=> D-Ribulose 5-phosphate (R01056, EC 5.3.1.6). Catalysed by ribose 5-phosphate isomerase A: rpiA (EB229_22935).
Step 6: D-Ribose 5-phosphate + D-Xylulose 5-phosphate <=> Sedoheptulose 7-phosphate + D-Glyceraldehyde 3-phosphate. Sedoheptulose 7-phosphate + D-Glyceraldehyde 3-phosphate <=> D-Ribose 5-phosphate + D-Xylulose 5-phosphate (R01641, EC 2.2.1.1). Catalysed by transketolase: EB229_02565, EB229_02570, tkt (EB229_07215).
Step 7: Sedoheptulose 7-phosphate + D-Glyceraldehyde 3-phosphate <=> D-Erythrose 4-phosphate + D-Fructose 6-phosphate (R08575, EC 2.2.1.2). Catalysed by transaldolase: fsa (EB229_06055).
Step 8: D-Erythrose 4-phosphate + D-Xylulose 5-phosphate <=> D-Fructose 6-phosphate + D-Glyceraldehyde 3-phosphate. D-Fructose 6-phosphate + D-Glyceraldehyde 3-phosphate <=> D-Erythrose 4-phosphate + D-Xylulose 5-phosphate (R01067, EC 2.2.1.1). Catalysed by transketolase: EB229_02565, EB229_02570, tkt.
Step 9: D-Fructose 6-phosphate <=> alpha-D-Glucose 6-phosphate. alpha-D-Glucose 6-phosphate <=> D-Fructose 6-phosphate (R13199, EC 5.3.1.9). Catalysed by glucose-6-phosphate isomerase: EB229_00610.
Step 10: alpha-D-Glucose 6-phosphate <=> beta-D-Glucose 6-phosphate (R02739, EC 5.3.1.9). Catalysed by glucose-6-phosphate isomerase: EB229_00610.

Ectoine biosynthesis, aspartate => ectoine (module M00033, complete in this genome)
Step 1: L-Aspartate <=> 4-Phospho-L-aspartate. ATP + L-Aspartate <=> ADP + 4-Phospho-L-aspartate (R00480, EC 2.7.2.4). Catalysed by aspartate kinase: EB229_08450.
Step 2: 4-Phospho-L-aspartate <=> L-Aspartate 4-semialdehyde. L-Aspartate 4-semialdehyde + Orthophosphate + NADP+ <=> 4-Phospho-L-aspartate + NADPH + H+ (R02291, EC 1.2.1.11). Catalysed by aspartate-semialdehyde dehydrogenase: EB229_04880.
Step 3: L-Aspartate 4-semialdehyde <=> L-2,4-Diaminobutanoate. L-Glutamate + L-Aspartate 4-semialdehyde <=> 2-Oxoglutarate + L-2,4-Diaminobutanoate (R06977, EC 2.6.1.76). Catalysed by diaminobutyrate-2-oxoglutarate transaminase: ectB (EB229_31960), ectB (EB229_32730), ectB (EB229_32890), ectB (EB229_32970); L-2,4-diaminobutyrate transaminase: EB229_30565, EB229_32395, EB229_32755.
Step 4: L-2,4-Diaminobutanoate <=> N(gamma)-Acetyldiaminobutyrate. L-2,4-Diaminobutanoate + Acetyl-CoA <=> N(gamma)-Acetyldiaminobutyrate + CoA (R06978, EC 2.3.1.178). Catalysed by L-2,4-diaminobutyric acid acetyltransferase: ectA (EB229_31955).
Step 5: N(gamma)-Acetyldiaminobutyrate <=> Ectoine. N(gamma)-Acetyldiaminobutyrate <=> H2O + Ectoine (R06979, EC 4.2.1.108). Catalysed by L-ectoine synthase: EB229_31965.

Entner-Doudoroff pathway, glucose-6P => glyceraldehyde-3P + pyruvate (module M00008, complete in this genome)
Step 1: beta-D-Glucose 6-phosphate <=> D-Glucono-1,5-lactone 6-phosphate. Reaction R02736 (zwf), as in step 1 of module M00004.
Step 2: D-Glucono-1,5-lactone 6-phosphate <=> 6-Phospho-D-gluconate. Reaction R02035 (pgl), as in step 2 of module M00004.
Step 3: 6-Phospho-D-gluconate <=> 2-Dehydro-3-deoxy-6-phospho-D-gluconate. 6-Phospho-D-gluconate <=> 2-Dehydro-3-deoxy-6-phospho-D-gluconate + H2O (R02036, EC 4.2.1.12). Catalysed by phosphogluconate dehydratase: EB229_12975.
Step 4: 2-Dehydro-3-deoxy-6-phospho-D-gluconate <=> D-Glyceraldehyde 3-phosphate + Pyruvate (R05605, EC 4.1.2.14). Catalysed by 2-dehydro-3-deoxyphosphogluconate aldolase / (4S)-4-hydroxy-2-oxoglutarate aldolase: EB229_10020.

Ectoine degradation, ectoine => aspartate (module M00919, complete in this genome)
Step 1: Ectoine <=> N(alpha)-Acetyl-L-2,4-diaminobutyrate. Ectoine + H2O <=> N(alpha)-Acetyl-L-2,4-diaminobutyrate (R09800, EC 3.5.4.44). Catalysed by ectoine hydrolase: EB229_24905, doeA (EB229_30510), doeA (EB229_32010), EB229_32765.
Step 2: N(alpha)-Acetyl-L-2,4-diaminobutyrate <=> L-2,4-Diaminobutanoate. N(alpha)-Acetyl-L-2,4-diaminobutyrate + H2O <=> L-2,4-Diaminobutanoate + Acetate (R09801, EC 3.5.1.125). Catalysed by N2-acetyl-L-2,4-diaminobutanoate deacetylase: doeB (EB229_30505), doeB (EB229_32015), EB229_32460.
Step 3: L-2,4-Diaminobutanoate <=> L-Aspartate 4-semialdehyde. Reaction R06977 (ectB, EB229_30565, EB229_32395, EB229_32755), as in step 3 of module M00033.
Step 4: L-Aspartate 4-semialdehyde <=> L-Aspartate. L-Aspartate 4-semialdehyde + NAD+ + H2O <=> L-Aspartate + NADH + H+ (R09805, EC 1.2.1.-). Catalysed by aspartate-semialdehyde dehydrogenase: EB229_30560, EB229_32760.

Assimilatory nitrate reduction, nitrate => ammonia (module M00531, complete in this genome)
Step 1: Nitrate <=> Nitrite. Nitrite + Acceptor + H2O <=> Nitrate + Reduced acceptor (R00798, EC 1.7.99.-). Catalysed by assimilatory nitrate reductase catalytic subunit: EB229_10560.
Step 2: Nitrite <=> Ammonia. Ammonia + 3 NAD+ + 2 H2O <=> Nitrite + 3 NADH + 3 H+ (R00787, EC 1.7.1.4). Catalysed by nitrite reductase [NAD(P)H] small subunit: nirD (EB229_10565); nitrite reductase [NAD(P)H] large subunit: EB229_10570. Alternatively: Ammonia + 3 NADP+ + 2 H2O <=> Nitrite + 3 NADPH + 3 H+ (R00789, EC 1.7.1.4). Catalysed by nitrite reductase [NAD(P)H] small subunit: nirD; nitrite reductase [NAD(P)H] large subunit: EB229_10570.

CAM (Crassulacean acid metabolism), light (module M00169, complete in this genome)
Step 1: (S)-Malate <=> Pyruvate + CO2. (S)-Malate + NADP+ <=> Pyruvate + CO2 + NADPH + H+ (R00216, EC 1.1.1.40). Catalysed by malate dehydrogenase (oxaloacetate-decarboxylating)(NADP+): EB229_00950, EB229_21535.
Step 2: Pyruvate <=> Phosphoenolpyruvate. ATP + Pyruvate + Orthophosphate <=> AMP + Phosphoenolpyruvate + Diphosphate (R00206, EC 2.7.9.1). Catalysed by pyruvate, orthophosphate dikinase: EB229_28560.

Reductive pentose phosphate cycle (Calvin cycle) (module M00165, partly present)
Step 1: CO2 + D-Ribulose 1,5-bisphosphate <=> 3-Phospho-D-glycerate. Reaction R00024. No gene is listed for this step.
Step 2: 3-Phospho-D-glycerate <=> 3-Phospho-D-glyceroyl phosphate. ATP + 3-Phospho-D-glycerate <=> ADP + 3-Phospho-D-glyceroyl phosphate (R01512, EC 2.7.2.3). Catalysed by phosphoglycerate kinase: pgk (EB229_07200).
Step 3: 3-Phospho-D-glyceroyl phosphate <=> D-Glyceraldehyde 3-phosphate. D-Glyceraldehyde 3-phosphate + Orthophosphate + NAD+ <=> 3-Phospho-D-glyceroyl phosphate + NADH + H+ (R01061, EC 1.2.1.12). Catalysed by glyceraldehyde 3-phosphate dehydrogenase (phosphorylating): gap (EB229_07210).
Step 4: D-Glyceraldehyde 3-phosphate <=> Glycerone phosphate (R01015, EC 5.3.1.1). Catalysed by triosephosphate isomerase (TIM): EB229_22585.
Step 5: D-Glyceraldehyde 3-phosphate + Glycerone phosphate <=> D-Fructose 1,6-bisphosphate. D-Fructose 1,6-bisphosphate <=> Glycerone phosphate + D-Glyceraldehyde 3-phosphate (R01068, EC 4.1.2.13). Catalysed by fructose-bisphosphate aldolase, class I: EB229_07190; fructose-bisphosphate aldolase, class II: EB229_29830; fructose-bisphosphate aldolase, class I: EB229_30085.
Step 6: D-Fructose 1,6-bisphosphate <=> D-Fructose 6-phosphate. D-Fructose 1,6-bisphosphate + H2O <=> D-Fructose 6-phosphate + Orthophosphate (R00762, EC 3.1.3.11). Catalysed by fructose-1,6-bisphosphatase II / sedoheptulose-1,7-bisphosphatase: glpX (EB229_21045).
Step 7: D-Fructose 6-phosphate + D-Glyceraldehyde 3-phosphate <=> D-Erythrose 4-phosphate + D-Xylulose 5-phosphate. Reaction R01067 (EB229_02565, EB229_02570, tkt), as in step 8 of module M00004.
Step 8: D-Erythrose 4-phosphate + Glycerone phosphate <=> Sedoheptulose 1,7-bisphosphate. Sedoheptulose 1,7-bisphosphate <=> Glycerone phosphate + D-Erythrose 4-phosphate (R01829, EC 4.1.2.13). Catalysed by fructose-bisphosphate aldolase, class I: EB229_07190; fructose-bisphosphate aldolase, class II: EB229_29830; fructose-bisphosphate aldolase, class I: EB229_30085.
Step 9: From the product of step 7: D-Erythrose 4-phosphate + D-Fructose 6-phosphate <=> Sedoheptulose 7-phosphate + D-Glyceraldehyde 3-phosphate. Reaction R08575 (fsa), as in step 7 of module M00004.
Step 10: From the product of step 8: Sedoheptulose 1,7-bisphosphate <=> Sedoheptulose 7-phosphate. Sedoheptulose 1,7-bisphosphate + H2O <=> Sedoheptulose 7-phosphate + Orthophosphate (R01845, EC 3.1.3.11, 3.1.3.37). Catalysed by fructose-1,6-bisphosphatase II / sedoheptulose-1,7-bisphosphatase: glpX.
Step 11: Sedoheptulose 7-phosphate + D-Glyceraldehyde 3-phosphate <=> D-Ribose 5-phosphate + D-Xylulose 5-phosphate. Reaction R01641 (EB229_02565, EB229_02570, tkt), as in step 6 of module M00004.
Step 12: D-Ribose 5-phosphate <=> D-Ribulose 5-phosphate. Reaction R01056 (rpiA), as in step 5 of module M00004.
Step 13: From the product of step 11: D-Xylulose 5-phosphate <=> D-Ribulose 5-phosphate. Reaction R01529 (EB229_03575, EB229_30035), as in step 4 of module M00004.
Step 14: D-Ribulose 5-phosphate <=> D-Ribulose 1,5-bisphosphate. Reaction R01523. No gene is listed for this step.

Reductive citrate cycle (Arnon-Buchanan cycle) (module M00173, partly present)
Step 1: Acetyl-CoA <=> Pyruvate. Reaction R01196 or R10866. No gene is listed for this step.
Step 2: Pyruvate <=> Phosphoenolpyruvate. Reaction R00206 (EB229_28560), as in step 2 of module M00169.
Step 3: Phosphoenolpyruvate <=> Oxaloacetate. Reaction R00345. No gene is listed for this step.
* Alternative to steps 2-3: Pyruvate <=> Oxaloacetate. ATP + Pyruvate + HCO3- <=> ADP + Orthophosphate + Oxaloacetate (R00344, EC 6.4.1.1). Catalysed by pyruvate carboxylase: pyc (EB229_06350).
Step 4: Oxaloacetate <=> (S)-Malate. (S)-Malate + NAD+ <=> Oxaloacetate + NADH + H+ (R00342, EC 1.1.1.37). Catalysed by malate dehydrogenase: mdh (EB229_05185).
Step 5: (S)-Malate <=> Fumarate. (S)-Malate <=> Fumarate + H2O (R01082, EC 4.2.1.2). Catalysed by fumarate hydratase, class I: EB229_32405; fumarate hydratase, class II: fumC (EB229_26655).
Step 6: Fumarate <=> Succinate. Quinone + Succinate <=> Hydroquinone + Fumarate (R02164, EC 1.3.5.1). Catalysed by succinate dehydrogenase flavoprotein subunit: EB229_05340; succinate dehydrogenase iron-sulfur subunit: EB229_05350; succinate dehydrogenase cytochrome b subunit: sdhC (EB229_05330); succinate dehydrogenase membrane anchor subunit: sdhD (EB229_05335).
Step 7: Succinate <=> Succinyl-CoA. ATP + Succinate + CoA <=> ADP + Orthophosphate + Succinyl-CoA (R00405, EC 6.2.1.5). Catalysed by succinyl-CoA synthetase alpha subunit: sucD (EB229_05205); succinyl-CoA synthetase beta subunit: EB229_05190.
Step 8: Succinyl-CoA <=> 2-Oxoglutarate. Reaction R01197. No gene is listed for this step.
Step 9: 2-Oxoglutarate <=> Isocitrate. Isocitrate + NADP+ <=> 2-Oxoglutarate + CO2 + NADPH + H+ (R00267, EC 1.1.1.42). Catalysed by isocitrate dehydrogenase: EB229_24725.
Step 10: Isocitrate <=> cis-Aconitate. Isocitrate <=> cis-Aconitate + H2O (R01900, EC 4.2.1.3). Catalysed by aconitate hydratase A / 2-methylisocitrate dehydratase: acnA (EB229_05085).
Step 11: cis-Aconitate <=> Citrate. Citrate <=> cis-Aconitate + H2O (R01325, EC 4.2.1.3). Catalysed by aconitate hydratase A / 2-methylisocitrate dehydratase: acnA.
Step 12: Citrate <=> (3S)-Citryl-CoA. Reaction R01322. No gene is listed for this step.
Step 13: (3S)-Citryl-CoA <=> Oxaloacetate + Acetyl-CoA. Reaction R00354. No gene is listed for this step.

Formaldehyde assimilation, serine pathway (module M00346, partly present)
Step 1: Glycine <=> L-Serine. 5,10-Methylenetetrahydrofolate + Glycine + H2O <=> Tetrahydrofolate + L-Serine (R00945, EC 2.1.2.1). Catalysed by glycine hydroxymethyltransferase: EB229_25655, EB229_32345.
Step 2: L-Serine <=> Hydroxypyruvate. L-Serine + Glyoxylate <=> Hydroxypyruvate + Glycine (R00588, EC 2.6.1.45). Catalysed by alanine-glyoxylate transaminase / serine-glyoxylate transaminase / serine-pyruvate transaminase: EB229_19630.
Step 3: Hydroxypyruvate <=> D-Glycerate. D-Glycerate + NAD+ <=> Hydroxypyruvate + NADH + H+ (R01388, EC 1.1.1.26, 1.1.1.81). Catalysed by glyoxylate reductase: EB229_00030; glyoxylate/hydroxypyruvate reductase: EB229_00355, EB229_13435.
Step 4: D-Glycerate <=> 2-Phospho-D-glycerate. D-Glycerate + ATP <=> 2-Phospho-D-glycerate + ADP (R08572, EC 2.7.1.165). Catalysed by glycerate 2-kinase: EB229_01790.
Step 5: 2-Phospho-D-glycerate <=> Phosphoenolpyruvate. 2-Phospho-D-glycerate <=> Phosphoenolpyruvate + H2O (R00658, EC 4.2.1.11). Catalysed by enolase 1/2/3: EB229_23335.
Step 6: Phosphoenolpyruvate <=> Oxaloacetate. Reaction R00345. No gene is listed for this step.
Step 7: Oxaloacetate <=> (S)-Malate. Reaction R00342 (mdh), as in step 4 of module M00173.
Step 8: (S)-Malate <=> L-Malyl-CoA. ATP + (S)-Malate + CoA <=> ADP + Orthophosphate + L-Malyl-CoA (R01256, EC 6.2.1.9). Catalysed by malate-CoA ligase subunit alpha: sucD (EB229_19615); malate-CoA ligase subunit beta: EB229_19620.
Step 9: L-Malyl-CoA <=> Glyoxylate. L-Malyl-CoA <=> Acetyl-CoA + Glyoxylate (R00473, EC 4.1.3.24). Catalysed by malyl-CoA/(S)-citramalyl-CoA lyase: EB229_19625.
Step 10: Glyoxylate <=> Glycine. Reaction R00588 (EB229_19630), as in step 2 of module M00346.

Ethylmalonyl pathway (module M00373, partly present)
Step 1: Acetyl-CoA <=> Acetoacetyl-CoA. 2 Acetyl-CoA <=> CoA + Acetoacetyl-CoA (R00238, EC 2.3.1.9). Catalysed by acetyl-CoA C-acetyltransferase: EB229_06790, EB229_28210, EB229_31165, EB229_34240.
Step 2: Acetoacetyl-CoA <=> (R)-3-Hydroxybutanoyl-CoA. (R)-3-Hydroxybutanoyl-CoA + NADP+ <=> Acetoacetyl-CoA + NADPH + H+ (R01977, EC 1.1.1.36). Catalysed by acetoacetyl-CoA reductase: phbB (EB229_06785).
Step 3: (R)-3-Hydroxybutanoyl-CoA <=> Crotonoyl-CoA. Reaction R03027. No gene is listed for this step.
Step 4: Crotonoyl-CoA <=> (2S)-Ethylmalonyl-CoA. Reaction R09291. No gene is listed for this step.
Step 5: (2S)-Ethylmalonyl-CoA <=> (2R)-Ethylmalonyl-CoA (R09979, EC 5.1.99.1). Catalysed by methylmalonyl-CoA/ethylmalonyl-CoA epimerase: mce (EB229_19540).
Step 6: (2R)-Ethylmalonyl-CoA <=> (2S)-Methylsuccinyl-CoA. Reaction R09292. No gene is listed for this step.
Step 7: (2S)-Methylsuccinyl-CoA <=> 2-Methylfumaryl-CoA. Reaction R09293. No gene is listed for this step.
Step 8: 2-Methylfumaryl-CoA <=> L-erythro-3-Methylmalyl-CoA. Reaction R05076. No gene is listed for this step.
Step 9: L-erythro-3-Methylmalyl-CoA <=> Propanoyl-CoA + Glyoxylate. Propanoyl-CoA + Glyoxylate <=> L-erythro-3-Methylmalyl-CoA (R00934, EC 4.1.3.24). Catalysed by malyl-CoA/(S)-citramalyl-CoA lyase: EB229_19625.
Step 10: Glyoxylate <=> L-Malyl-CoA. Reaction R00473 (EB229_19625), as in step 9 of module M00346.
Step 11: L-Malyl-CoA <=> (S)-Malate. Reaction R10612. No gene is listed for this step.
Step 12: From the product of step 9: Propanoyl-CoA <=> (S)-Methylmalonyl-CoA. ATP + Propanoyl-CoA + HCO3- <=> ADP + Orthophosphate + (S)-Methylmalonyl-CoA (R01859, EC 6.4.1.3). Catalysed by propionyl-CoA carboxylase alpha subunit: EB229_21280; propionyl-CoA carboxylase beta subunit: EB229_23480.
Step 13: (S)-Methylmalonyl-CoA <=> (R)-Methylmalonyl-CoA. (R)-Methylmalonyl-CoA <=> (S)-Methylmalonyl-CoA (R02765, EC 5.1.99.1). Catalysed by methylmalonyl-CoA/ethylmalonyl-CoA epimerase: mce.
Step 14: (R)-Methylmalonyl-CoA <=> Succinyl-CoA (R00833, EC 5.4.99.2). Catalysed by methylmalonyl-CoA mutase: EB229_28185, EB229_28190.

Assimilatory sulfate reduction, sulfate => H2S (module M00176, partly present)
Step 1: Sulfate <=> Adenylyl sulfate. ATP + Sulfate <=> Diphosphate + Adenylyl sulfate (R00529, EC 2.7.7.4). Catalysed by bifunctional enzyme CysN/CysC: cysN (EB229_28400); sulfate adenylyltransferase subunit 2: cysD (EB229_28405).
Step 2: Adenylyl sulfate <=> 3'-Phosphoadenylyl sulfate. ATP + Adenylyl sulfate <=> ADP + 3'-Phosphoadenylyl sulfate (R00509, EC 2.7.1.25). Catalysed by bifunctional enzyme CysN/CysC: cysN.
Step 3: 3'-Phosphoadenylyl sulfate <=> Sulfite. Thioredoxin + 3'-Phosphoadenylyl sulfate <=> Thioredoxin disulfide + Sulfite + Adenosine 3',5'-bisphosphate (R02021, EC 1.8.4.8). Catalysed by phosphoadenosine phosphosulfate reductase: EB229_09105.
Step 4: Sulfite <=> Hydrogen sulfide. Hydrogen sulfide + 3 NADP+ + 3 H2O <=> Sulfite + 3 NADPH + 3 H+ (R00858, EC 1.8.1.2). Catalysed by sulfite reductase (NADPH) hemoprotein beta-component: EB229_09100.

Formaldehyde assimilation, ribulose monophosphate pathway (module M00345, partly present)
Step 1: D-Ribulose 5-phosphate + Formaldehyde <=> D-arabino-Hex-3-ulose 6-phosphate. Reaction R05338. No gene is listed for this step.
Step 2: D-arabino-Hex-3-ulose 6-phosphate <=> D-Fructose 6-phosphate (R05339, EC 5.3.1.27). Catalysed by 6-phospho-3-hexuloisomerase: EB229_25310.
Step 3: D-Fructose 6-phosphate <=> D-Fructose 1,6-bisphosphate. ATP + D-Fructose 6-phosphate <=> ADP + D-Fructose 1,6-bisphosphate (R00756, EC 2.7.1.11). Catalysed by ATP-dependent phosphofructokinase / diphosphate-dependent phosphofructokinase: EB229_02305.
Step 4: D-Fructose 1,6-bisphosphate <=> D-Glyceraldehyde 3-phosphate. Reaction R01068 (EB229_07190, EB229_29830, EB229_30085), as in step 5 of module M00165.

Galacturonate degradation, bacteria, galacturonate => pyruvate + glyceraldehyde-3P (module M00631, partly present)
Step 1: D-Galacturonate <=> D-Tagaturonate (R01983, EC 5.3.1.12). Catalysed by glucuronate isomerase: EB229_06110.
Step 2: D-Tagaturonate <=> D-Altronate. Reaction R02555. No gene is listed for this step.
Step 3: D-Altronate <=> 2-Dehydro-3-deoxy-D-gluconate. Reaction R01540. No gene is listed for this step.
Step 4: 2-Dehydro-3-deoxy-D-gluconate <=> 2-Dehydro-3-deoxy-6-phospho-D-gluconate. ATP + 2-Dehydro-3-deoxy-D-gluconate <=> ADP + 2-Dehydro-3-deoxy-6-phospho-D-gluconate (R01541, EC 2.7.1.45). Catalysed by 2-dehydro-3-deoxygluconokinase: EB229_20245.
Step 5: 2-Dehydro-3-deoxy-6-phospho-D-gluconate <=> Pyruvate + D-Glyceraldehyde 3-phosphate. Reaction R05605 (EB229_10020), as in step 4 of module M00008.

Dimethylsulfoniopropionate (DMSP) degradation, demethylation pathway, DMSP => methanethiol (module M00990, partly present)
Step 1: S,S-Dimethyl-beta-propiothetin <=> 3-(Methylthio)propanoate. Reaction R10333. No gene is listed for this step.
Step 2: 3-(Methylthio)propanoate <=> 3-(Methylthio)propanoyl-CoA. ATP + 3-(Methylthio)propanoate + CoA <=> AMP + Diphosphate + 3-(Methylthio)propanoyl-CoA (R10820, EC 6.2.1.44). Catalysed by 3-(methylthio)propionyl---CoA ligase: EB229_28540, EB229_29750.
Step 3: 3-(Methylthio)propanoyl-CoA <=> 3-(Methylthio)acryloyl-CoA. 3-(Methylthio)propanoyl-CoA + Acceptor <=> 3-(Methylthio)acryloyl-CoA + Reduced acceptor (R11130, EC 1.3.99.41). Catalysed by 3-(methylsulfanyl)propanoyl-CoA dehydrogenase: EB229_28880, EB229_34250.
Step 4: 3-(Methylthio)acryloyl-CoA <=> Methanethiol + Acetaldehyde. Reaction R10936. No gene is listed for this step.

Further reactions
* Acetyl-CoA <=> Malonyl-CoA. ATP + Acetyl-CoA + HCO3- <=> ADP + Orthophosphate + Malonyl-CoA (R00742, EC 6.4.1.2). Catalysed by acetyl-CoA carboxylase, biotin carboxylase subunit: EB229_13740, accC (EB229_24055); acetyl-CoA carboxylase carboxyl transferase subunit alpha: EB229_07895; acetyl-CoA carboxylase carboxyl transferase subunit beta: EB229_02095; acetyl-CoA carboxylase biotin carboxyl carrier protein: EB229_13745, EB229_24050.
* 3-Hydroxypropionyl-CoA <=> Propenoyl-CoA. 3-Hydroxypropionyl-CoA <=> Propenoyl-CoA + H2O (R03045, EC 4.2.1.17). Catalysed by enoyl-CoA hydratase: EB229_34405; 3-hydroxyacyl-CoA dehydrogenase / enoyl-CoA hydratase / 3-hydroxybutyryl-CoA epimerase: EB229_34235.
* Propenoyl-CoA <=> Propanoyl-CoA. Propanoyl-CoA + NADP+ <=> Propenoyl-CoA + NADPH + H+ (R00919, EC 1.3.1.-). Catalysed by acrylyl-CoA reductase (NADPH): EB229_09155.
* (3S)-Citramalyl-CoA <=> Acetyl-CoA + Pyruvate (R00237, EC 4.1.3.25). Catalysed by malyl-CoA/(S)-citramalyl-CoA lyase: EB229_19625.
* Crotonoyl-CoA <=> (S)-3-Hydroxybutanoyl-CoA. (S)-3-Hydroxybutanoyl-CoA <=> Crotonoyl-CoA + H2O (R03026, EC 4.2.1.17). Catalysed by enoyl-CoA hydratase: EB229_34405; 3-hydroxyacyl-CoA dehydrogenase / enoyl-CoA hydratase / 3-hydroxybutyryl-CoA epimerase: EB229_34235.
* (S)-3-Hydroxybutanoyl-CoA <=> Acetoacetyl-CoA. (S)-3-Hydroxybutanoyl-CoA + NAD+ <=> Acetoacetyl-CoA + NADH + H+ (R01975, EC 1.1.1.35). Catalysed by 3-hydroxyacyl-CoA dehydrogenase / enoyl-CoA hydratase / 3-hydroxybutyryl-CoA epimerase: EB229_34235; 3-hydroxyacyl-CoA dehydrogenase: EB229_05595.
* Catechol <=> 2-Hydroxymuconate semialdehyde. Catechol + Oxygen <=> 2-Hydroxymuconate semialdehyde (R00816, EC 1.13.11.2). Catalysed by catechol 2,3-dioxygenase: EB229_24575.
* 2-Hydroxymuconate <=> gamma-Oxalocrotonate (R03966, EC 5.3.2.6). Catalysed by 4-oxalocrotonate tautomerase: EB229_05120, EB229_17035, EB229_27395.
* 4-Methylcatechol <=> 2-Hydroxy-5-methyl-cis,cis-muconic semialdehyde. 4-Methylcatechol + Oxygen <=> 2-Hydroxy-5-methyl-cis,cis-muconic semialdehyde (R05295, EC 1.13.11.2). Catalysed by catechol 2,3-dioxygenase: EB229_24575.
* 2-Hydroxy-5-methyl-cis,cis-muconate <=> 2-Oxo-5-methyl-cis-muconate (R05389, EC 5.3.2.6). Catalysed by 4-oxalocrotonate tautomerase: EB229_05120, EB229_17035, EB229_27395.
* Oxaloacetate + Acetyl-CoA <=> Citrate. Citrate + CoA <=> Acetyl-CoA + H2O + Oxaloacetate (R00351, EC 2.3.3.1). Catalysed by citrate synthase: EB229_06810, EB229_06815, gltA (EB229_22500).
* Isocitrate <=> Oxalosuccinate. Isocitrate + NADP+ <=> Oxalosuccinate + NADPH + H+ (R01899, EC 1.1.1.42). Catalysed by isocitrate dehydrogenase: EB229_24725.
* Oxalosuccinate <=> 2-Oxoglutarate. Oxalosuccinate <=> 2-Oxoglutarate + CO2 (R00268, EC 1.1.1.42). Catalysed by isocitrate dehydrogenase: EB229_24725.
* 2-Oxoglutarate <=> L-Glutamate. L-Glutamate + NADP+ + H2O <=> 2-Oxoglutarate + Ammonia + NADPH + H+ (R00248, EC 1.4.1.13). Catalysed by glutamate synthase (NADPH) large chain: EB229_09890; glutamate synthase (NADPH) small chain: EB229_09895.
* L-threo-3-Methylaspartate <=> Mesaconate. L-threo-3-Methylaspartate <=> Mesaconate + Ammonia (R03696, EC 4.3.1.2). Catalysed by methylaspartate ammonia-lyase: EB229_32430.
* 5-Oxopentanoate <=> Glutarate. 5-Oxopentanoate + NAD+ + H2O <=> Glutarate + NADH + H+ (R02401, EC 1.2.1.20). Catalysed by succinate-semialdehyde dehydrogenase / glutarate-semialdehyde dehydrogenase: EB229_13415, EB229_13760, EB229_20235, EB229_32300, EB229_32410, EB229_33885.
* Glutarate <=> Glutaryl-CoA. Glutarate + Succinyl-CoA <=> Glutaryl-CoA + Succinate (R13035, EC 2.8.3.-). Catalysed by glutaryl-CoA transferase: EB229_18470.
* Glutaryl-CoA <=> Crotonoyl-CoA. Glutaryl-CoA + Electron-transferring flavoprotein <=> Crotonoyl-CoA + Reduced electron-transferring flavoprotein + CO2 (R02488, EC 1.3.8.6). Catalysed by glutaryl-CoA dehydrogenase: EB229_10490.
* L-Lysine <=> D-Lysine (R00460, EC 5.1.1.10). Catalysed by amino-acid racemase: EB229_06065.
* L-2-Aminoadipate 6-semialdehyde <=> L-2-Aminoadipate (R13037). Catalysed by L-aminoadipate-semialdehyde dehydrogenase: EB229_10530.
* trans-Cinnamate <=> cis-3-(3-Carboxyethenyl)-3,5-cyclohexadiene-1,2-diol. trans-Cinnamate + Oxygen + NADH + H+ <=> cis-3-(3-Carboxyethenyl)-3,5-cyclohexadiene-1,2-diol + NAD+ (R06783, EC 1.14.12.19). Catalysed by 3-phenylpropionate/trans-cinnamate dioxygenase ferredoxin reductase component: EB229_00215, EB229_02385; 3-phenylpropionate/trans-cinnamate dioxygenase ferredoxin component: EB229_02390, EB229_18030, EB229_28150.
* 5-Carboxy-2-pentenoyl-CoA <=> (3S)-3-Hydroxyadipyl-CoA. 5-Carboxy-2-pentenoyl-CoA + H2O <=> (3S)-3-Hydroxyadipyl-CoA (R06942, EC 4.2.1.17). Catalysed by enoyl-CoA hydratase: EB229_34405; 3-hydroxyacyl-CoA dehydrogenase / enoyl-CoA hydratase / 3-hydroxybutyryl-CoA epimerase: EB229_34235.
* (3S)-3-Hydroxyadipyl-CoA <=> 3-Oxoadipyl-CoA. (3S)-3-Hydroxyadipyl-CoA + NAD+ <=> 3-Oxoadipyl-CoA + NADH + H+ (R06941, EC 1.1.1.157, 1.1.1.35). Catalysed by 3-hydroxybutyryl-CoA dehydrogenase: EB229_08235, EB229_13555; 3-hydroxyacyl-CoA dehydrogenase / enoyl-CoA hydratase / 3-hydroxybutyryl-CoA epimerase: EB229_34235.
* 3-Oxoadipyl-CoA <=> Succinyl-CoA. Succinyl-CoA + Acetyl-CoA <=> CoA + 3-Oxoadipyl-CoA (R00829, EC 2.3.1.174). Catalysed by 3-oxoadipyl-CoA thiolase: pcaF (EB229_05685).
* Acetate <=> Acetyl phosphate. ATP + Acetate <=> ADP + Acetyl phosphate (R00315, EC 2.7.2.1). Catalysed by acetate kinase: EB229_15315.
* Acetate <=> Acetyl-CoA. ATP + Acetate + CoA <=> AMP + Diphosphate + Acetyl-CoA (R00235, EC 6.2.1.1). Catalysed by acetyl-CoA synthetase: acs (EB229_06000), EB229_16985.
* Formate + Tetrahydrofolate <=> 10-Formyltetrahydrofolate. Tetrahydrofolate + Formate + ATP <=> ADP + Orthophosphate + 10-Formyltetrahydrofolate (R00943, EC 6.3.4.3). Catalysed by formate--tetrahydrofolate ligase: EB229_11060.
* 10-Formyltetrahydrofolate <=> 5,10-Methenyltetrahydrofolate. 5,10-Methenyltetrahydrofolate + H2O <=> 10-Formyltetrahydrofolate + H+ (R01655, EC 3.5.4.9). Catalysed by methylenetetrahydrofolate dehydrogenase (NADP+) / methenyltetrahydrofolate cyclohydrolase: folD (EB229_12960).
